Phenylalanine, tyrosine and tryptophan biosynthesis in [Clostridium] sp. 2789STDY5608884 (metagenomic species pangenome msp_0373)
Subsystem of Gut microbiome atlas model msp_0373, a genome-scale metabolic model of [Clostridium] sp. 2789STDY5608884 (metagenomic species pangenome msp_0373). It holds 19 reactions.
The model file names no subsystems; reactions are grouped by the subsystem or pathway that their identifiers have in BiGG, VMH, KEGG or MetaCyc, so a group may be only a fragment of its pathway.

1. L-Serine hydro-lyase (adding indoleglycerol-phosphate) (rxn00474), EC 4.2.1.20
   L-Serine + indol -> H2O + L-Tryptophan  (cytosol)

2. L-Arogenate hydro-lyase (decarboxylating) (rxn00490), EC 4.2.1.51, 4.2.1.91
   H+ + Pretyrosine -> H2O + CO2 + L-Phenylalanine  (cytosol)

3. L-arogenate:NAD+ oxidoreductase (rxn00526), EC 1.3.1.43, 1.3.1.78, 1.3.1.79
   NADP + Pretyrosine -> NADPH + CO2 + L-Tyrosine  (cytosol)

4. Phosphoenolpyruvate:D-erythrose-4-phosphate (rxn01332), EC 2.5.1.54, 4.1.2.15
   H2O + Phosphoenolpyruvate + D-Erythrose4-phosphate -> Phosphate + H+ + DAHP  (cytosol)

5. 2-Dehydro-3-deoxy-D-arabino-heptonate 7-phosphate phosphate-lyase (rxn02212), EC 4.2.3.4, 4.6.1.3
   DAHP -> Phosphate + H+ + 5-Dehydroquinate  (cytosol)

6. 3-Dehydroquinate hydro-lyase (rxn02213), EC 4.2.1.10
   5-Dehydroquinate -> H2O + 3-Dehydroshikimate  (cytosol)

7. Shikimate:NADP+ 5-oxidoreductase (rxn01740), EC 1.1.1.25, 1.1.1.282
   NADP + Shikimate <-> NADPH + H+ + 3-Dehydroshikimate  (cytosol)

8. (1S,2R)-1-C-(indol-3-yl)glycerol 3-phosphate (rxn01682), EC 4.1.2.8, 4.2.1.20
   Glyceraldehyde3-phosphate + indol -> Indoleglycerol phosphate  (cytosol)

9. ATP:shikimate 3-phosphotransferase (rxn01739), EC 2.7.1.71
   ATP + Shikimate -> ADP + 3-phosphoshikimate  (cytosol)

10. Phosphoenolpyruvate:3-phosphoshikimate (rxn02476), EC 2.5.1.19
   Phosphoenolpyruvate + 3-phosphoshikimate <-> Phosphate + H+ + 5-O--1-Carboxyvinyl-3-phosphoshikimate  (cytosol)

11. 5-O-(1-Carboxyvinyl)-3-phosphoshikimate phosphate-lyase (rxn01255), EC 4.2.3.5
   5-O--1-Carboxyvinyl-3-phosphoshikimate -> Phosphate + H+ + Chorismate  (cytosol)

12. Chorismate pyruvate-lyase (amino-accepting) (rxn00726), EC 4.1.3.27
   NH3 + Chorismate -> H2O + Pyruvate + H+ + Anthranilate  (cytosol)

13. N-(5-Phospho-D-ribosyl)anthranilate:pyrophosphate (rxn00791), EC 2.4.2.18
   Anthranilate + PRPP -> PPi + N-5-phosphoribosyl-anthranilate  (cytosol)

14. N-(5-Phospho-beta-D-ribosyl)anthranilate ketol-isomerase (rxn02508), EC 5.3.1.24
   N-5-phosphoribosyl-anthranilate <-> 1-(2-carboxyphenylamino)-1-deoxyribulose 5-phosphate  (cytosol)

15. 1-(2-Carboxyphenylamino)-1-deoxy-D-ribulose-5-phosphate (rxn02507), EC 4.1.1.48
   H+ + 1-(2-carboxyphenylamino)-1-deoxyribulose 5-phosphate -> H2O + CO2 + Indoleglycerol phosphate  (cytosol)

16. Chorismate pyruvate-lyase (amino-accepting) (rxn00727), EC 4.1.3.27
   L-Glutamine + Chorismate -> Pyruvate + L-Glutamate + H+ + Anthranilate  (cytosol)

17. Chorismate pyruvatemutase (rxn01256), EC 5.4.99.5
   Chorismate -> Prephenate  (cytosol)

18. Prephenate hydro-lyase (decarboxylating) (rxn01000), EC 4.2.1.51, 4.2.1.91
   H+ + Prephenate -> H2O + CO2 + Phenylpyruvate  (cytosol)

19. Prephenate:NAD+ oxidoreductase(decarboxylating) (rxn01268), EC 1.3.1.12, 1.3.1.43, 1.3.1.52
   NAD + Prephenate -> NADH + CO2 + p-hydroxyphenylpyruvate  (cytosol)